modelPP_HSA (edkerk/pcSecYeastSpecies): Reactions with no subsystem (part 117 of 129)
Organism: Komagataella phaffii GS115
18092 reactions and 849 genes.

reaction | equation | compartment | EC | gene rule | PMID
r_PAS_chr1-3_0091_peptide_translation | 962 H2O + 481 ATP + 481 GTP + 8 L-Tyrosyl-tRNA(Tyr) + 13 L-Alanyl-tRNA(Ala) + 14 L-Arginyl-tRNA(Arg) + 20 L-Asparaginyl-tRNA(Asn) + 3 L-Cysteinyl-tRNA(Cys) + 9 L-Glutaminyl-tRNA(Gln) + 13 Glycyl-tRNA(Gly) + 5 L-Histidyl-tRNA(His) + 18 L-Isoleucyl-tRNA(Ile) + 21 L-Leucyl-tRNA(Leu) + 10 L-Lysine-tRNA (Lys) + 6 L-Methionyl-tRNA (Met) + 14 L-Phenylalanyl-tRNA(Phe) + 8 L-Prolyl-tRNA(Pro) + 20 L-Seryl-tRNA(Ser) + 14 L-Threonyl-tRNA(Thr) + 2 L-Tryptophanyl-tRNA(Trp) + 13 L-Valyl-tRNA(Val) + 12 L-Aspartyl-tRNA(Asp) + 17 L-Glutamyl-tRNA(Glu) => 962 H+ + 962 Phosphate + 481 ADP + 481 GDP + 8 tRNA(Tyr) + 13 tRNA(Ala) + 14 tRNA(Arg) + 20 tRNA(Asn) + 3 tRNA(Cys) + 9 tRNA(Gln) + 13 tRNA(Gly) + 5 tRNA(His) + 18 tRNA(Ile) + 21 tRNA(Leu) + 10 tRNA(Lys) + 6 tRNA(Met) + 14 tRNA(Phe) + 8 tRNA(Pro) + 20 tRNA(Ser) + 14 tRNA(Thr) + 2 tRNA(Trp) + 13 tRNA(Val) + 12 tRNA(Asp) + 17 tRNA (Glu) + PAS_chr1-3_0091_peptide | cytoplasm | - | - | -
r_PAS_chr1-3_0140_peptide_translation | 614 H2O + 307 ATP + 307 GTP + 9 L-Tyrosyl-tRNA(Tyr) + 7 L-Alanyl-tRNA(Ala) + 8 L-Arginyl-tRNA(Arg) + 5 L-Asparaginyl-tRNA(Asn) + 2 L-Cysteinyl-tRNA(Cys) + 9 L-Glutaminyl-tRNA(Gln) + 5 Glycyl-tRNA(Gly) + 3 L-Histidyl-tRNA(His) + 13 L-Isoleucyl-tRNA(Ile) + 21 L-Leucyl-tRNA(Leu) + 15 L-Lysine-tRNA (Lys) + 5 L-Methionyl-tRNA (Met) + 5 L-Phenylalanyl-tRNA(Phe) + 6 L-Seryl-tRNA(Ser) + 5 L-Threonyl-tRNA(Thr) + L-Tryptophanyl-tRNA(Trp) + 10 L-Valyl-tRNA(Val) + 11 L-Aspartyl-tRNA(Asp) + 13 L-Glutamyl-tRNA(Glu) => 614 H+ + 614 Phosphate + 307 ADP + 307 GDP + 9 tRNA(Tyr) + 7 tRNA(Ala) + 8 tRNA(Arg) + 5 tRNA(Asn) + 2 tRNA(Cys) + 9 tRNA(Gln) + 5 tRNA(Gly) + 3 tRNA(His) + 13 tRNA(Ile) + 21 tRNA(Leu) + 15 tRNA(Lys) + 5 tRNA(Met) + 5 tRNA(Phe) + 6 tRNA(Ser) + 5 tRNA(Thr) + tRNA(Trp) + 10 tRNA(Val) + 11 tRNA(Asp) + 13 tRNA (Glu) + PAS_chr1-3_0140_peptide | cytoplasm | - | - | -
r_PAS_chr1-3_0161_peptide_translation | 534 H2O + 267 ATP + 267 GTP + 3 L-Tyrosyl-tRNA(Tyr) + 4 L-Alanyl-tRNA(Ala) + 8 L-Arginyl-tRNA(Arg) + 8 L-Asparaginyl-tRNA(Asn) + 5 L-Glutaminyl-tRNA(Gln) + 3 Glycyl-tRNA(Gly) + 2 L-Histidyl-tRNA(His) + 3 L-Isoleucyl-tRNA(Ile) + 18 L-Leucyl-tRNA(Leu) + 11 L-Lysine-tRNA (Lys) + 9 L-Methionyl-tRNA (Met) + 8 L-Phenylalanyl-tRNA(Phe) + 2 L-Prolyl-tRNA(Pro) + 19 L-Seryl-tRNA(Ser) + 7 L-Threonyl-tRNA(Thr) + 5 L-Tryptophanyl-tRNA(Trp) + 4 L-Valyl-tRNA(Val) + 8 L-Aspartyl-tRNA(Asp) + 6 L-Glutamyl-tRNA(Glu) => 534 H+ + 534 Phosphate + 267 ADP + 267 GDP + 3 tRNA(Tyr) + 4 tRNA(Ala) + 8 tRNA(Arg) + 8 tRNA(Asn) + 5 tRNA(Gln) + 3 tRNA(Gly) + 2 tRNA(His) + 3 tRNA(Ile) + 18 tRNA(Leu) + 11 tRNA(Lys) + 9 tRNA(Met) + 8 tRNA(Phe) + 2 tRNA(Pro) + 19 tRNA(Ser) + 7 tRNA(Thr) + 5 tRNA(Trp) + 4 tRNA(Val) + 8 tRNA(Asp) + 6 tRNA (Glu) + PAS_chr1-3_0161_peptide | cytoplasm | - | - | -
r_PAS_chr1-3_0202_peptide_translation | 1918 H2O + 959 ATP + 959 GTP + 17 L-Tyrosyl-tRNA(Tyr) + 31 L-Alanyl-tRNA(Ala) + 15 L-Arginyl-tRNA(Arg) + 10 L-Asparaginyl-tRNA(Asn) + 3 L-Cysteinyl-tRNA(Cys) + 22 L-Glutaminyl-tRNA(Gln) + 41 Glycyl-tRNA(Gly) + 3 L-Histidyl-tRNA(His) + 35 L-Isoleucyl-tRNA(Ile) + 60 L-Leucyl-tRNA(Leu) + 23 L-Lysine-tRNA (Lys) + 17 L-Methionyl-tRNA (Met) + 33 L-Phenylalanyl-tRNA(Phe) + 24 L-Prolyl-tRNA(Pro) + 36 L-Seryl-tRNA(Ser) + 32 L-Threonyl-tRNA(Thr) + 5 L-Tryptophanyl-tRNA(Trp) + 39 L-Valyl-tRNA(Val) + 15 L-Aspartyl-tRNA(Asp) + 18 L-Glutamyl-tRNA(Glu) => 1918 H+ + 1918 Phosphate + 959 ADP + 959 GDP + 17 tRNA(Tyr) + 31 tRNA(Ala) + 15 tRNA(Arg) + 10 tRNA(Asn) + 3 tRNA(Cys) + 22 tRNA(Gln) + 41 tRNA(Gly) + 3 tRNA(His) + 35 tRNA(Ile) + 60 tRNA(Leu) + 23 tRNA(Lys) + 17 tRNA(Met) + 33 tRNA(Phe) + 24 tRNA(Pro) + 36 tRNA(Ser) + 32 tRNA(Thr) + 5 tRNA(Trp) + 39 tRNA(Val) + 15 tRNA(Asp) + 18 tRNA (Glu) + PAS_chr1-3_0202_peptide | cytoplasm | - | - | -
r_PAS_chr1-3_0209_peptide_translation | 1086 H2O + 543 ATP + 543 GTP + 10 L-Tyrosyl-tRNA(Tyr) + 16 L-Alanyl-tRNA(Ala) + 9 L-Arginyl-tRNA(Arg) + 22 L-Asparaginyl-tRNA(Asn) + L-Cysteinyl-tRNA(Cys) + 28 L-Glutaminyl-tRNA(Gln) + 9 Glycyl-tRNA(Gly) + L-Histidyl-tRNA(His) + 24 L-Isoleucyl-tRNA(Ile) + 35 L-Leucyl-tRNA(Leu) + 17 L-Lysine-tRNA (Lys) + 7 L-Methionyl-tRNA (Met) + 13 L-Phenylalanyl-tRNA(Phe) + 3 L-Prolyl-tRNA(Pro) + 13 L-Seryl-tRNA(Ser) + 5 L-Threonyl-tRNA(Thr) + 2 L-Tryptophanyl-tRNA(Trp) + 12 L-Valyl-tRNA(Val) + 18 L-Aspartyl-tRNA(Asp) + 26 L-Glutamyl-tRNA(Glu) => 1086 H+ + 1086 Phosphate + 543 ADP + 543 GDP + 10 tRNA(Tyr) + 16 tRNA(Ala) + 9 tRNA(Arg) + 22 tRNA(Asn) + tRNA(Cys) + 28 tRNA(Gln) + 9 tRNA(Gly) + tRNA(His) + 24 tRNA(Ile) + 35 tRNA(Leu) + 17 tRNA(Lys) + 7 tRNA(Met) + 13 tRNA(Phe) + 3 tRNA(Pro) + 13 tRNA(Ser) + 5 tRNA(Thr) + 2 tRNA(Trp) + 12 tRNA(Val) + 18 tRNA(Asp) + 26 tRNA (Glu) + PAS_chr1-3_0209_peptide | cytoplasm | - | - | -
r_PAS_chr1-3_0236_peptide_translation | 762 H2O + 381 ATP + 381 GTP + 11 L-Tyrosyl-tRNA(Tyr) + 9 L-Alanyl-tRNA(Ala) + 10 L-Arginyl-tRNA(Arg) + 3 L-Asparaginyl-tRNA(Asn) + 3 L-Cysteinyl-tRNA(Cys) + 10 L-Glutaminyl-tRNA(Gln) + 6 Glycyl-tRNA(Gly) + 4 L-Histidyl-tRNA(His) + 13 L-Isoleucyl-tRNA(Ile) + 27 L-Leucyl-tRNA(Leu) + 11 L-Lysine-tRNA (Lys) + 6 L-Methionyl-tRNA (Met) + 16 L-Phenylalanyl-tRNA(Phe) + 10 L-Prolyl-tRNA(Pro) + 10 L-Seryl-tRNA(Ser) + 5 L-Threonyl-tRNA(Thr) + 5 L-Tryptophanyl-tRNA(Trp) + 12 L-Valyl-tRNA(Val) + 11 L-Aspartyl-tRNA(Asp) + 8 L-Glutamyl-tRNA(Glu) => 762 H+ + 762 Phosphate + 381 ADP + 381 GDP + 11 tRNA(Tyr) + 9 tRNA(Ala) + 10 tRNA(Arg) + 3 tRNA(Asn) + 3 tRNA(Cys) + 10 tRNA(Gln) + 6 tRNA(Gly) + 4 tRNA(His) + 13 tRNA(Ile) + 27 tRNA(Leu) + 11 tRNA(Lys) + 6 tRNA(Met) + 16 tRNA(Phe) + 10 tRNA(Pro) + 10 tRNA(Ser) + 5 tRNA(Thr) + 5 tRNA(Trp) + 12 tRNA(Val) + 11 tRNA(Asp) + 8 tRNA (Glu) + PAS_chr1-3_0236_peptide | cytoplasm | - | - | -
r_PAS_chr1-4_0010_peptide_translation | 2686 H2O + 1343 ATP + 1343 GTP + 20 L-Tyrosyl-tRNA(Tyr) + 38 L-Alanyl-tRNA(Ala) + 31 L-Arginyl-tRNA(Arg) + 34 L-Asparaginyl-tRNA(Asn) + 9 L-Cysteinyl-tRNA(Cys) + 27 L-Glutaminyl-tRNA(Gln) + 15 Glycyl-tRNA(Gly) + 8 L-Histidyl-tRNA(His) + 58 L-Isoleucyl-tRNA(Ile) + 84 L-Leucyl-tRNA(Leu) + 43 L-Lysine-tRNA (Lys) + 15 L-Methionyl-tRNA (Met) + 23 L-Phenylalanyl-tRNA(Phe) + 31 L-Prolyl-tRNA(Pro) + 56 L-Seryl-tRNA(Ser) + 35 L-Threonyl-tRNA(Thr) + 3 L-Tryptophanyl-tRNA(Trp) + 51 L-Valyl-tRNA(Val) + 40 L-Aspartyl-tRNA(Asp) + 50 L-Glutamyl-tRNA(Glu) => 2686 H+ + 2686 Phosphate + 1343 ADP + 1343 GDP + 20 tRNA(Tyr) + 38 tRNA(Ala) + 31 tRNA(Arg) + 34 tRNA(Asn) + 9 tRNA(Cys) + 27 tRNA(Gln) + 15 tRNA(Gly) + 8 tRNA(His) + 58 tRNA(Ile) + 84 tRNA(Leu) + 43 tRNA(Lys) + 15 tRNA(Met) + 23 tRNA(Phe) + 31 tRNA(Pro) + 56 tRNA(Ser) + 35 tRNA(Thr) + 3 tRNA(Trp) + 51 tRNA(Val) + 40 tRNA(Asp) + 50 tRNA (Glu) + PAS_chr1-4_0010_peptide | cytoplasm | - | - | -
r_PAS_chr1-4_0034_peptide_translation | 1246 H2O + 623 ATP + 623 GTP + 15 L-Tyrosyl-tRNA(Tyr) + 12 L-Alanyl-tRNA(Ala) + 16 L-Arginyl-tRNA(Arg) + 17 L-Asparaginyl-tRNA(Asn) + 5 L-Cysteinyl-tRNA(Cys) + 12 L-Glutaminyl-tRNA(Gln) + 14 Glycyl-tRNA(Gly) + 9 L-Histidyl-tRNA(His) + 26 L-Isoleucyl-tRNA(Ile) + 28 L-Leucyl-tRNA(Leu) + 16 L-Lysine-tRNA (Lys) + 9 L-Methionyl-tRNA (Met) + 17 L-Phenylalanyl-tRNA(Phe) + 19 L-Prolyl-tRNA(Pro) + 21 L-Seryl-tRNA(Ser) + 11 L-Threonyl-tRNA(Thr) + 3 L-Tryptophanyl-tRNA(Trp) + 20 L-Valyl-tRNA(Val) + 16 L-Aspartyl-tRNA(Asp) + 25 L-Glutamyl-tRNA(Glu) => 1246 H+ + 1246 Phosphate + 623 ADP + 623 GDP + 15 tRNA(Tyr) + 12 tRNA(Ala) + 16 tRNA(Arg) + 17 tRNA(Asn) + 5 tRNA(Cys) + 12 tRNA(Gln) + 14 tRNA(Gly) + 9 tRNA(His) + 26 tRNA(Ile) + 28 tRNA(Leu) + 16 tRNA(Lys) + 9 tRNA(Met) + 17 tRNA(Phe) + 19 tRNA(Pro) + 21 tRNA(Ser) + 11 tRNA(Thr) + 3 tRNA(Trp) + 20 tRNA(Val) + 16 tRNA(Asp) + 25 tRNA (Glu) + PAS_chr1-4_0034_peptide | cytoplasm | - | - | -
r_PAS_chr1-4_0037_peptide_translation | 2738 H2O + 1369 ATP + 1369 GTP + 33 L-Tyrosyl-tRNA(Tyr) + 40 L-Alanyl-tRNA(Ala) + 24 L-Arginyl-tRNA(Arg) + 36 L-Asparaginyl-tRNA(Asn) + 6 L-Cysteinyl-tRNA(Cys) + 21 L-Glutaminyl-tRNA(Gln) + 47 Glycyl-tRNA(Gly) + 13 L-Histidyl-tRNA(His) + 44 L-Isoleucyl-tRNA(Ile) + 65 L-Leucyl-tRNA(Leu) + 61 L-Lysine-tRNA (Lys) + 11 L-Methionyl-tRNA (Met) + 35 L-Phenylalanyl-tRNA(Phe) + 37 L-Prolyl-tRNA(Pro) + 41 L-Seryl-tRNA(Ser) + 32 L-Threonyl-tRNA(Thr) + 4 L-Tryptophanyl-tRNA(Trp) + 31 L-Valyl-tRNA(Val) + 43 L-Aspartyl-tRNA(Asp) + 60 L-Glutamyl-tRNA(Glu) => 2738 H+ + 2738 Phosphate + 1369 ADP + 1369 GDP + 33 tRNA(Tyr) + 40 tRNA(Ala) + 24 tRNA(Arg) + 36 tRNA(Asn) + 6 tRNA(Cys) + 21 tRNA(Gln) + 47 tRNA(Gly) + 13 tRNA(His) + 44 tRNA(Ile) + 65 tRNA(Leu) + 61 tRNA(Lys) + 11 tRNA(Met) + 35 tRNA(Phe) + 37 tRNA(Pro) + 41 tRNA(Ser) + 32 tRNA(Thr) + 4 tRNA(Trp) + 31 tRNA(Val) + 43 tRNA(Asp) + 60 tRNA (Glu) + PAS_chr1-4_0037_peptide | cytoplasm | - | - | -
r_PAS_chr1-4_0091_peptide_translation | 874 H2O + 437 ATP + 437 GTP + 7 L-Tyrosyl-tRNA(Tyr) + 7 L-Alanyl-tRNA(Ala) + 12 L-Arginyl-tRNA(Arg) + 7 L-Asparaginyl-tRNA(Asn) + 3 L-Cysteinyl-tRNA(Cys) + 8 L-Glutaminyl-tRNA(Gln) + 12 Glycyl-tRNA(Gly) + 4 L-Histidyl-tRNA(His) + 12 L-Isoleucyl-tRNA(Ile) + 26 L-Leucyl-tRNA(Leu) + 30 L-Lysine-tRNA (Lys) + 7 L-Methionyl-tRNA (Met) + 5 L-Phenylalanyl-tRNA(Phe) + 7 L-Prolyl-tRNA(Pro) + 13 L-Seryl-tRNA(Ser) + 8 L-Threonyl-tRNA(Thr) + 2 L-Tryptophanyl-tRNA(Trp) + 14 L-Valyl-tRNA(Val) + 18 L-Aspartyl-tRNA(Asp) + 16 L-Glutamyl-tRNA(Glu) => 874 H+ + 874 Phosphate + 437 ADP + 437 GDP + 7 tRNA(Tyr) + 7 tRNA(Ala) + 12 tRNA(Arg) + 7 tRNA(Asn) + 3 tRNA(Cys) + 8 tRNA(Gln) + 12 tRNA(Gly) + 4 tRNA(His) + 12 tRNA(Ile) + 26 tRNA(Leu) + 30 tRNA(Lys) + 7 tRNA(Met) + 5 tRNA(Phe) + 7 tRNA(Pro) + 13 tRNA(Ser) + 8 tRNA(Thr) + 2 tRNA(Trp) + 14 tRNA(Val) + 18 tRNA(Asp) + 16 tRNA (Glu) + PAS_chr1-4_0091_peptide | cytoplasm | - | - | -
r_PAS_chr1-4_0113_peptide_translation | 1410 H2O + 705 ATP + 705 GTP + 9 L-Tyrosyl-tRNA(Tyr) + 39 L-Alanyl-tRNA(Ala) + 5 L-Arginyl-tRNA(Arg) + 19 L-Asparaginyl-tRNA(Asn) + L-Cysteinyl-tRNA(Cys) + 17 L-Glutaminyl-tRNA(Gln) + 36 Glycyl-tRNA(Gly) + 2 L-Histidyl-tRNA(His) + 12 L-Isoleucyl-tRNA(Ile) + 30 L-Leucyl-tRNA(Leu) + 29 L-Lysine-tRNA (Lys) + 13 L-Methionyl-tRNA (Met) + 7 L-Phenylalanyl-tRNA(Phe) + 13 L-Prolyl-tRNA(Pro) + 43 L-Seryl-tRNA(Ser) + 14 L-Threonyl-tRNA(Thr) + 15 L-Valyl-tRNA(Val) + 22 L-Aspartyl-tRNA(Asp) + 26 L-Glutamyl-tRNA(Glu) => 1410 H+ + 1410 Phosphate + 705 ADP + 705 GDP + 9 tRNA(Tyr) + 39 tRNA(Ala) + 5 tRNA(Arg) + 19 tRNA(Asn) + tRNA(Cys) + 17 tRNA(Gln) + 36 tRNA(Gly) + 2 tRNA(His) + 12 tRNA(Ile) + 30 tRNA(Leu) + 29 tRNA(Lys) + 13 tRNA(Met) + 7 tRNA(Phe) + 13 tRNA(Pro) + 43 tRNA(Ser) + 14 tRNA(Thr) + 15 tRNA(Val) + 22 tRNA(Asp) + 26 tRNA (Glu) + PAS_chr1-4_0113_peptide | cytoplasm | - | - | -
r_PAS_chr1-4_0134_peptide_translation | 2274 H2O + 1137 ATP + 1137 GTP + 24 L-Tyrosyl-tRNA(Tyr) + 34 L-Alanyl-tRNA(Ala) + 32 L-Arginyl-tRNA(Arg) + 34 L-Asparaginyl-tRNA(Asn) + 2 L-Cysteinyl-tRNA(Cys) + 29 L-Glutaminyl-tRNA(Gln) + 19 Glycyl-tRNA(Gly) + 17 L-Histidyl-tRNA(His) + 40 L-Isoleucyl-tRNA(Ile) + 63 L-Leucyl-tRNA(Leu) + 46 L-Lysine-tRNA (Lys) + 7 L-Methionyl-tRNA (Met) + 18 L-Phenylalanyl-tRNA(Phe) + 16 L-Prolyl-tRNA(Pro) + 45 L-Seryl-tRNA(Ser) + 22 L-Threonyl-tRNA(Thr) + 4 L-Tryptophanyl-tRNA(Trp) + 36 L-Valyl-tRNA(Val) + 42 L-Aspartyl-tRNA(Asp) + 38 L-Glutamyl-tRNA(Glu) => 2274 H+ + 2274 Phosphate + 1137 ADP + 1137 GDP + 24 tRNA(Tyr) + 34 tRNA(Ala) + 32 tRNA(Arg) + 34 tRNA(Asn) + 2 tRNA(Cys) + 29 tRNA(Gln) + 19 tRNA(Gly) + 17 tRNA(His) + 40 tRNA(Ile) + 63 tRNA(Leu) + 46 tRNA(Lys) + 7 tRNA(Met) + 18 tRNA(Phe) + 16 tRNA(Pro) + 45 tRNA(Ser) + 22 tRNA(Thr) + 4 tRNA(Trp) + 36 tRNA(Val) + 42 tRNA(Asp) + 38 tRNA (Glu) + PAS_chr1-4_0134_peptide | cytoplasm | - | - | -
r_PAS_chr1-4_0158_peptide_translation | 874 H2O + 437 ATP + 437 GTP + 3 L-Tyrosyl-tRNA(Tyr) + 15 L-Alanyl-tRNA(Ala) + 7 L-Arginyl-tRNA(Arg) + 7 L-Asparaginyl-tRNA(Asn) + 6 L-Glutaminyl-tRNA(Gln) + 9 Glycyl-tRNA(Gly) + 3 L-Histidyl-tRNA(His) + 6 L-Isoleucyl-tRNA(Ile) + 16 L-Leucyl-tRNA(Leu) + 27 L-Lysine-tRNA (Lys) + 2 L-Methionyl-tRNA (Met) + 13 L-Phenylalanyl-tRNA(Phe) + 8 L-Prolyl-tRNA(Pro) + 16 L-Seryl-tRNA(Ser) + 9 L-Threonyl-tRNA(Thr) + 2 L-Tryptophanyl-tRNA(Trp) + 10 L-Valyl-tRNA(Val) + 26 L-Aspartyl-tRNA(Asp) + 33 L-Glutamyl-tRNA(Glu) => 874 H+ + 874 Phosphate + 437 ADP + 437 GDP + 3 tRNA(Tyr) + 15 tRNA(Ala) + 7 tRNA(Arg) + 7 tRNA(Asn) + 6 tRNA(Gln) + 9 tRNA(Gly) + 3 tRNA(His) + 6 tRNA(Ile) + 16 tRNA(Leu) + 27 tRNA(Lys) + 2 tRNA(Met) + 13 tRNA(Phe) + 8 tRNA(Pro) + 16 tRNA(Ser) + 9 tRNA(Thr) + 2 tRNA(Trp) + 10 tRNA(Val) + 26 tRNA(Asp) + 33 tRNA (Glu) + PAS_chr1-4_0158_peptide | cytoplasm | - | - | -
r_PAS_chr1-4_0210_peptide_translation | 2506 H2O + 1253 ATP + 1253 GTP + 28 L-Tyrosyl-tRNA(Tyr) + 32 L-Alanyl-tRNA(Ala) + 33 L-Arginyl-tRNA(Arg) + 37 L-Asparaginyl-tRNA(Asn) + 2 L-Cysteinyl-tRNA(Cys) + 19 L-Glutaminyl-tRNA(Gln) + 24 Glycyl-tRNA(Gly) + 9 L-Histidyl-tRNA(His) + 39 L-Isoleucyl-tRNA(Ile) + 87 L-Leucyl-tRNA(Leu) + 65 L-Lysine-tRNA (Lys) + 6 L-Methionyl-tRNA (Met) + 18 L-Phenylalanyl-tRNA(Phe) + 20 L-Prolyl-tRNA(Pro) + 55 L-Seryl-tRNA(Ser) + 33 L-Threonyl-tRNA(Thr) + L-Tryptophanyl-tRNA(Trp) + 29 L-Valyl-tRNA(Val) + 41 L-Aspartyl-tRNA(Asp) + 48 L-Glutamyl-tRNA(Glu) => 2506 H+ + 2506 Phosphate + 1253 ADP + 1253 GDP + 28 tRNA(Tyr) + 32 tRNA(Ala) + 33 tRNA(Arg) + 37 tRNA(Asn) + 2 tRNA(Cys) + 19 tRNA(Gln) + 24 tRNA(Gly) + 9 tRNA(His) + 39 tRNA(Ile) + 87 tRNA(Leu) + 65 tRNA(Lys) + 6 tRNA(Met) + 18 tRNA(Phe) + 20 tRNA(Pro) + 55 tRNA(Ser) + 33 tRNA(Thr) + tRNA(Trp) + 29 tRNA(Val) + 41 tRNA(Asp) + 48 tRNA (Glu) + PAS_chr1-4_0210_peptide | cytoplasm | - | - | -
r_PAS_chr1-4_0231_peptide_translation | 5330 H2O + 2665 ATP + 2665 GTP + 28 L-Tyrosyl-tRNA(Tyr) + 119 L-Alanyl-tRNA(Ala) + 48 L-Arginyl-tRNA(Arg) + 95 L-Asparaginyl-tRNA(Asn) + 2 L-Cysteinyl-tRNA(Cys) + 75 L-Glutaminyl-tRNA(Gln) + 77 Glycyl-tRNA(Gly) + 20 L-Histidyl-tRNA(His) + 62 L-Isoleucyl-tRNA(Ile) + 114 L-Leucyl-tRNA(Leu) + 61 L-Lysine-tRNA (Lys) + 7 L-Methionyl-tRNA (Met) + 50 L-Phenylalanyl-tRNA(Phe) + 107 L-Prolyl-tRNA(Pro) + 176 L-Seryl-tRNA(Ser) + 89 L-Threonyl-tRNA(Thr) + 20 L-Tryptophanyl-tRNA(Trp) + 68 L-Valyl-tRNA(Val) + 58 L-Aspartyl-tRNA(Asp) + 56 L-Glutamyl-tRNA(Glu) => 5330 H+ + 5330 Phosphate + 2665 ADP + 2665 GDP + 28 tRNA(Tyr) + 119 tRNA(Ala) + 48 tRNA(Arg) + 95 tRNA(Asn) + 2 tRNA(Cys) + 75 tRNA(Gln) + 77 tRNA(Gly) + 20 tRNA(His) + 62 tRNA(Ile) + 114 tRNA(Leu) + 61 tRNA(Lys) + 7 tRNA(Met) + 50 tRNA(Phe) + 107 tRNA(Pro) + 176 tRNA(Ser) + 89 tRNA(Thr) + 20 tRNA(Trp) + 68 tRNA(Val) + 58 tRNA(Asp) + 56 tRNA (Glu) + PAS_chr1-4_0231_peptide | cytoplasm | - | - | -
r_PAS_chr1-4_0317_peptide_translation | 766 H2O + 383 ATP + 383 GTP + 6 L-Tyrosyl-tRNA(Tyr) + 10 L-Alanyl-tRNA(Ala) + 6 L-Arginyl-tRNA(Arg) + 11 L-Asparaginyl-tRNA(Asn) + L-Cysteinyl-tRNA(Cys) + 9 L-Glutaminyl-tRNA(Gln) + 9 Glycyl-tRNA(Gly) + 2 L-Histidyl-tRNA(His) + 13 L-Isoleucyl-tRNA(Ile) + 17 L-Leucyl-tRNA(Leu) + 13 L-Lysine-tRNA (Lys) + 3 L-Methionyl-tRNA (Met) + 10 L-Phenylalanyl-tRNA(Phe) + 6 L-Prolyl-tRNA(Pro) + 14 L-Seryl-tRNA(Ser) + 10 L-Threonyl-tRNA(Thr) + 22 L-Valyl-tRNA(Val) + 15 L-Aspartyl-tRNA(Asp) + 14 L-Glutamyl-tRNA(Glu) => 766 H+ + 766 Phosphate + 383 ADP + 383 GDP + 6 tRNA(Tyr) + 10 tRNA(Ala) + 6 tRNA(Arg) + 11 tRNA(Asn) + tRNA(Cys) + 9 tRNA(Gln) + 9 tRNA(Gly) + 2 tRNA(His) + 13 tRNA(Ile) + 17 tRNA(Leu) + 13 tRNA(Lys) + 3 tRNA(Met) + 10 tRNA(Phe) + 6 tRNA(Pro) + 14 tRNA(Ser) + 10 tRNA(Thr) + 22 tRNA(Val) + 15 tRNA(Asp) + 14 tRNA (Glu) + PAS_chr1-4_0317_peptide | cytoplasm | - | - | -
r_PAS_chr1-4_0334_peptide_translation | 3066 H2O + 1533 ATP + 1533 GTP + 27 L-Tyrosyl-tRNA(Tyr) + 21 L-Alanyl-tRNA(Ala) + 25 L-Arginyl-tRNA(Arg) + 60 L-Asparaginyl-tRNA(Asn) + 4 L-Cysteinyl-tRNA(Cys) + 34 L-Glutaminyl-tRNA(Gln) + 30 Glycyl-tRNA(Gly) + 12 L-Histidyl-tRNA(His) + 64 L-Isoleucyl-tRNA(Ile) + 108 L-Leucyl-tRNA(Leu) + 46 L-Lysine-tRNA (Lys) + 12 L-Methionyl-tRNA (Met) + 33 L-Phenylalanyl-tRNA(Phe) + 17 L-Prolyl-tRNA(Pro) + 80 L-Seryl-tRNA(Ser) + 49 L-Threonyl-tRNA(Thr) + 3 L-Tryptophanyl-tRNA(Trp) + 47 L-Valyl-tRNA(Val) + 42 L-Aspartyl-tRNA(Asp) + 52 L-Glutamyl-tRNA(Glu) => 3066 H+ + 3066 Phosphate + 1533 ADP + 1533 GDP + 27 tRNA(Tyr) + 21 tRNA(Ala) + 25 tRNA(Arg) + 60 tRNA(Asn) + 4 tRNA(Cys) + 34 tRNA(Gln) + 30 tRNA(Gly) + 12 tRNA(His) + 64 tRNA(Ile) + 108 tRNA(Leu) + 46 tRNA(Lys) + 12 tRNA(Met) + 33 tRNA(Phe) + 17 tRNA(Pro) + 80 tRNA(Ser) + 49 tRNA(Thr) + 3 tRNA(Trp) + 47 tRNA(Val) + 42 tRNA(Asp) + 52 tRNA (Glu) + PAS_chr1-4_0334_peptide | cytoplasm | - | - | -
r_PAS_chr1-4_0432_peptide_translation | 6134 H2O + 3067 ATP + 3067 GTP + 34 L-Tyrosyl-tRNA(Tyr) + 81 L-Alanyl-tRNA(Ala) + 49 L-Arginyl-tRNA(Arg) + 74 L-Asparaginyl-tRNA(Asn) + 23 L-Cysteinyl-tRNA(Cys) + 68 L-Glutaminyl-tRNA(Gln) + 65 Glycyl-tRNA(Gly) + 36 L-Histidyl-tRNA(His) + 117 L-Isoleucyl-tRNA(Ile) + 189 L-Leucyl-tRNA(Leu) + 100 L-Lysine-tRNA (Lys) + 29 L-Methionyl-tRNA (Met) + 69 L-Phenylalanyl-tRNA(Phe) + 54 L-Prolyl-tRNA(Pro) + 149 L-Seryl-tRNA(Ser) + 97 L-Threonyl-tRNA(Thr) + 10 L-Tryptophanyl-tRNA(Trp) + 90 L-Valyl-tRNA(Val) + 99 L-Aspartyl-tRNA(Asp) + 100 L-Glutamyl-tRNA(Glu) => 6134 H+ + 6134 Phosphate + 3067 ADP + 3067 GDP + 34 tRNA(Tyr) + 81 tRNA(Ala) + 49 tRNA(Arg) + 74 tRNA(Asn) + 23 tRNA(Cys) + 68 tRNA(Gln) + 65 tRNA(Gly) + 36 tRNA(His) + 117 tRNA(Ile) + 189 tRNA(Leu) + 100 tRNA(Lys) + 29 tRNA(Met) + 69 tRNA(Phe) + 54 tRNA(Pro) + 149 tRNA(Ser) + 97 tRNA(Thr) + 10 tRNA(Trp) + 90 tRNA(Val) + 99 tRNA(Asp) + 100 tRNA (Glu) + PAS_chr1-4_0432_peptide | cytoplasm | - | - | -
r_PAS_chr1-4_0452_peptide_translation | 3166 H2O + 1583 ATP + 1583 GTP + 23 L-Tyrosyl-tRNA(Tyr) + 40 L-Alanyl-tRNA(Ala) + 32 L-Arginyl-tRNA(Arg) + 31 L-Asparaginyl-tRNA(Asn) + 9 L-Cysteinyl-tRNA(Cys) + 45 L-Glutaminyl-tRNA(Gln) + 24 Glycyl-tRNA(Gly) + 13 L-Histidyl-tRNA(His) + 67 L-Isoleucyl-tRNA(Ile) + 86 L-Leucyl-tRNA(Leu) + 60 L-Lysine-tRNA (Lys) + 11 L-Methionyl-tRNA (Met) + 49 L-Phenylalanyl-tRNA(Phe) + 15 L-Prolyl-tRNA(Pro) + 58 L-Seryl-tRNA(Ser) + 36 L-Threonyl-tRNA(Thr) + 7 L-Tryptophanyl-tRNA(Trp) + 44 L-Valyl-tRNA(Val) + 58 L-Aspartyl-tRNA(Asp) + 83 L-Glutamyl-tRNA(Glu) => 3166 H+ + 3166 Phosphate + 1583 ADP + 1583 GDP + 23 tRNA(Tyr) + 40 tRNA(Ala) + 32 tRNA(Arg) + 31 tRNA(Asn) + 9 tRNA(Cys) + 45 tRNA(Gln) + 24 tRNA(Gly) + 13 tRNA(His) + 67 tRNA(Ile) + 86 tRNA(Leu) + 60 tRNA(Lys) + 11 tRNA(Met) + 49 tRNA(Phe) + 15 tRNA(Pro) + 58 tRNA(Ser) + 36 tRNA(Thr) + 7 tRNA(Trp) + 44 tRNA(Val) + 58 tRNA(Asp) + 83 tRNA (Glu) + PAS_chr1-4_0452_peptide | cytoplasm | - | - | -
r_PAS_chr1-4_0546_peptide_translation | 6630 H2O + 3315 ATP + 3315 GTP + 69 L-Tyrosyl-tRNA(Tyr) + 124 L-Alanyl-tRNA(Ala) + 56 L-Arginyl-tRNA(Arg) + 101 L-Asparaginyl-tRNA(Asn) + 18 L-Cysteinyl-tRNA(Cys) + 81 L-Glutaminyl-tRNA(Gln) + 75 Glycyl-tRNA(Gly) + 28 L-Histidyl-tRNA(His) + 123 L-Isoleucyl-tRNA(Ile) + 192 L-Leucyl-tRNA(Leu) + 109 L-Lysine-tRNA (Lys) + 17 L-Methionyl-tRNA (Met) + 72 L-Phenylalanyl-tRNA(Phe) + 62 L-Prolyl-tRNA(Pro) + 101 L-Seryl-tRNA(Ser) + 75 L-Threonyl-tRNA(Thr) + 15 L-Tryptophanyl-tRNA(Trp) + 110 L-Valyl-tRNA(Val) + 102 L-Aspartyl-tRNA(Asp) + 127 L-Glutamyl-tRNA(Glu) => 6630 H+ + 6630 Phosphate + 3315 ADP + 3315 GDP + 69 tRNA(Tyr) + 124 tRNA(Ala) + 56 tRNA(Arg) + 101 tRNA(Asn) + 18 tRNA(Cys) + 81 tRNA(Gln) + 75 tRNA(Gly) + 28 tRNA(His) + 123 tRNA(Ile) + 192 tRNA(Leu) + 109 tRNA(Lys) + 17 tRNA(Met) + 72 tRNA(Phe) + 62 tRNA(Pro) + 101 tRNA(Ser) + 75 tRNA(Thr) + 15 tRNA(Trp) + 110 tRNA(Val) + 102 tRNA(Asp) + 127 tRNA (Glu) + PAS_chr1-4_0546_peptide | cytoplasm | - | - | -
r_PAS_chr1-4_0550_peptide_translation | 1990 H2O + 995 ATP + 995 GTP + 10 L-Tyrosyl-tRNA(Tyr) + 19 L-Alanyl-tRNA(Ala) + 27 L-Arginyl-tRNA(Arg) + 36 L-Asparaginyl-tRNA(Asn) + 2 L-Cysteinyl-tRNA(Cys) + 24 L-Glutaminyl-tRNA(Gln) + 20 Glycyl-tRNA(Gly) + 18 L-Histidyl-tRNA(His) + 30 L-Isoleucyl-tRNA(Ile) + 42 L-Leucyl-tRNA(Leu) + 42 L-Lysine-tRNA (Lys) + 9 L-Methionyl-tRNA (Met) + 16 L-Phenylalanyl-tRNA(Phe) + 30 L-Prolyl-tRNA(Pro) + 36 L-Seryl-tRNA(Ser) + 35 L-Threonyl-tRNA(Thr) + 4 L-Tryptophanyl-tRNA(Trp) + 23 L-Valyl-tRNA(Val) + 42 L-Aspartyl-tRNA(Asp) + 32 L-Glutamyl-tRNA(Glu) => 1990 H+ + 1990 Phosphate + 995 ADP + 995 GDP + 10 tRNA(Tyr) + 19 tRNA(Ala) + 27 tRNA(Arg) + 36 tRNA(Asn) + 2 tRNA(Cys) + 24 tRNA(Gln) + 20 tRNA(Gly) + 18 tRNA(His) + 30 tRNA(Ile) + 42 tRNA(Leu) + 42 tRNA(Lys) + 9 tRNA(Met) + 16 tRNA(Phe) + 30 tRNA(Pro) + 36 tRNA(Ser) + 35 tRNA(Thr) + 4 tRNA(Trp) + 23 tRNA(Val) + 42 tRNA(Asp) + 32 tRNA (Glu) + PAS_chr1-4_0550_peptide | cytoplasm | - | - | -
r_PAS_chr1-4_0629_peptide_translation | 1922 H2O + 961 ATP + 961 GTP + 19 L-Tyrosyl-tRNA(Tyr) + 33 L-Alanyl-tRNA(Ala) + 11 L-Arginyl-tRNA(Arg) + 25 L-Asparaginyl-tRNA(Asn) + 3 L-Cysteinyl-tRNA(Cys) + 14 L-Glutaminyl-tRNA(Gln) + 35 Glycyl-tRNA(Gly) + L-Histidyl-tRNA(His) + 35 L-Isoleucyl-tRNA(Ile) + 70 L-Leucyl-tRNA(Leu) + 19 L-Lysine-tRNA (Lys) + 3 L-Methionyl-tRNA (Met) + 41 L-Phenylalanyl-tRNA(Phe) + 21 L-Prolyl-tRNA(Pro) + 45 L-Seryl-tRNA(Ser) + 25 L-Threonyl-tRNA(Thr) + 7 L-Tryptophanyl-tRNA(Trp) + 44 L-Valyl-tRNA(Val) + 13 L-Aspartyl-tRNA(Asp) + 16 L-Glutamyl-tRNA(Glu) => 1922 H+ + 1922 Phosphate + 961 ADP + 961 GDP + 19 tRNA(Tyr) + 33 tRNA(Ala) + 11 tRNA(Arg) + 25 tRNA(Asn) + 3 tRNA(Cys) + 14 tRNA(Gln) + 35 tRNA(Gly) + tRNA(His) + 35 tRNA(Ile) + 70 tRNA(Leu) + 19 tRNA(Lys) + 3 tRNA(Met) + 41 tRNA(Phe) + 21 tRNA(Pro) + 45 tRNA(Ser) + 25 tRNA(Thr) + 7 tRNA(Trp) + 44 tRNA(Val) + 13 tRNA(Asp) + 16 tRNA (Glu) + PAS_chr1-4_0629_peptide | cytoplasm | - | - | -
r_PAS_chr2-1_0039_peptide_translation | 3670 H2O + 1835 ATP + 1835 GTP + 31 L-Tyrosyl-tRNA(Tyr) + 28 L-Alanyl-tRNA(Ala) + 26 L-Arginyl-tRNA(Arg) + 79 L-Asparaginyl-tRNA(Asn) + 9 L-Cysteinyl-tRNA(Cys) + 41 L-Glutaminyl-tRNA(Gln) + 27 Glycyl-tRNA(Gly) + 15 L-Histidyl-tRNA(His) + 70 L-Isoleucyl-tRNA(Ile) + 116 L-Leucyl-tRNA(Leu) + 74 L-Lysine-tRNA (Lys) + 21 L-Methionyl-tRNA (Met) + 58 L-Phenylalanyl-tRNA(Phe) + 14 L-Prolyl-tRNA(Pro) + 86 L-Seryl-tRNA(Ser) + 41 L-Threonyl-tRNA(Thr) + 6 L-Tryptophanyl-tRNA(Trp) + 49 L-Valyl-tRNA(Val) + 57 L-Aspartyl-tRNA(Asp) + 69 L-Glutamyl-tRNA(Glu) => 3670 H+ + 3670 Phosphate + 1835 ADP + 1835 GDP + 31 tRNA(Tyr) + 28 tRNA(Ala) + 26 tRNA(Arg) + 79 tRNA(Asn) + 9 tRNA(Cys) + 41 tRNA(Gln) + 27 tRNA(Gly) + 15 tRNA(His) + 70 tRNA(Ile) + 116 tRNA(Leu) + 74 tRNA(Lys) + 21 tRNA(Met) + 58 tRNA(Phe) + 14 tRNA(Pro) + 86 tRNA(Ser) + 41 tRNA(Thr) + 6 tRNA(Trp) + 49 tRNA(Val) + 57 tRNA(Asp) + 69 tRNA (Glu) + PAS_chr2-1_0039_peptide | cytoplasm | - | - | -
r_PAS_chr2-1_0076_peptide_translation | 762 H2O + 381 ATP + 381 GTP + 4 L-Tyrosyl-tRNA(Tyr) + 10 L-Alanyl-tRNA(Ala) + 6 L-Arginyl-tRNA(Arg) + 7 L-Asparaginyl-tRNA(Asn) + 9 L-Glutaminyl-tRNA(Gln) + 6 Glycyl-tRNA(Gly) + L-Histidyl-tRNA(His) + 10 L-Isoleucyl-tRNA(Ile) + 19 L-Leucyl-tRNA(Leu) + 21 L-Lysine-tRNA (Lys) + 4 L-Methionyl-tRNA (Met) + 3 L-Phenylalanyl-tRNA(Phe) + 11 L-Prolyl-tRNA(Pro) + 26 L-Seryl-tRNA(Ser) + 7 L-Threonyl-tRNA(Thr) + 2 L-Tryptophanyl-tRNA(Trp) + 20 L-Valyl-tRNA(Val) + 13 L-Aspartyl-tRNA(Asp) + 11 L-Glutamyl-tRNA(Glu) => 762 H+ + 762 Phosphate + 381 ADP + 381 GDP + 4 tRNA(Tyr) + 10 tRNA(Ala) + 6 tRNA(Arg) + 7 tRNA(Asn) + 9 tRNA(Gln) + 6 tRNA(Gly) + tRNA(His) + 10 tRNA(Ile) + 19 tRNA(Leu) + 21 tRNA(Lys) + 4 tRNA(Met) + 3 tRNA(Phe) + 11 tRNA(Pro) + 26 tRNA(Ser) + 7 tRNA(Thr) + 2 tRNA(Trp) + 20 tRNA(Val) + 13 tRNA(Asp) + 11 tRNA (Glu) + PAS_chr2-1_0076_peptide | cytoplasm | - | - | -
r_PAS_chr2-1_0282_peptide_translation | 1790 H2O + 895 ATP + 895 GTP + 12 L-Tyrosyl-tRNA(Tyr) + 50 L-Alanyl-tRNA(Ala) + 26 L-Arginyl-tRNA(Arg) + 17 L-Asparaginyl-tRNA(Asn) + 16 L-Glutaminyl-tRNA(Gln) + 20 Glycyl-tRNA(Gly) + 8 L-Histidyl-tRNA(His) + 18 L-Isoleucyl-tRNA(Ile) + 24 L-Leucyl-tRNA(Leu) + 57 L-Lysine-tRNA (Lys) + 5 L-Methionyl-tRNA (Met) + 23 L-Phenylalanyl-tRNA(Phe) + 18 L-Prolyl-tRNA(Pro) + 26 L-Seryl-tRNA(Ser) + 17 L-Threonyl-tRNA(Thr) + 5 L-Tryptophanyl-tRNA(Trp) + 22 L-Valyl-tRNA(Val) + 34 L-Aspartyl-tRNA(Asp) + 49 L-Glutamyl-tRNA(Glu) => 1790 H+ + 1790 Phosphate + 895 ADP + 895 GDP + 12 tRNA(Tyr) + 50 tRNA(Ala) + 26 tRNA(Arg) + 17 tRNA(Asn) + 16 tRNA(Gln) + 20 tRNA(Gly) + 8 tRNA(His) + 18 tRNA(Ile) + 24 tRNA(Leu) + 57 tRNA(Lys) + 5 tRNA(Met) + 23 tRNA(Phe) + 18 tRNA(Pro) + 26 tRNA(Ser) + 17 tRNA(Thr) + 5 tRNA(Trp) + 22 tRNA(Val) + 34 tRNA(Asp) + 49 tRNA (Glu) + PAS_chr2-1_0282_peptide | cytoplasm | - | - | -
r_PAS_chr2-1_0287_peptide_translation | 1254 H2O + 627 ATP + 627 GTP + 19 L-Tyrosyl-tRNA(Tyr) + 14 L-Alanyl-tRNA(Ala) + 14 L-Arginyl-tRNA(Arg) + 13 L-Asparaginyl-tRNA(Asn) + 13 L-Glutaminyl-tRNA(Gln) + 22 Glycyl-tRNA(Gly) + 4 L-Histidyl-tRNA(His) + 24 L-Isoleucyl-tRNA(Ile) + 37 L-Leucyl-tRNA(Leu) + 17 L-Lysine-tRNA (Lys) + 9 L-Methionyl-tRNA (Met) + 28 L-Phenylalanyl-tRNA(Phe) + 11 L-Prolyl-tRNA(Pro) + 24 L-Seryl-tRNA(Ser) + 15 L-Threonyl-tRNA(Thr) + 5 L-Tryptophanyl-tRNA(Trp) + 25 L-Valyl-tRNA(Val) + 9 L-Aspartyl-tRNA(Asp) + 10 L-Glutamyl-tRNA(Glu) => 1254 H+ + 1254 Phosphate + 627 ADP + 627 GDP + 19 tRNA(Tyr) + 14 tRNA(Ala) + 14 tRNA(Arg) + 13 tRNA(Asn) + 13 tRNA(Gln) + 22 tRNA(Gly) + 4 tRNA(His) + 24 tRNA(Ile) + 37 tRNA(Leu) + 17 tRNA(Lys) + 9 tRNA(Met) + 28 tRNA(Phe) + 11 tRNA(Pro) + 24 tRNA(Ser) + 15 tRNA(Thr) + 5 tRNA(Trp) + 25 tRNA(Val) + 9 tRNA(Asp) + 10 tRNA (Glu) + PAS_chr2-1_0287_peptide | cytoplasm | - | - | -
r_PAS_chr2-1_0297_peptide_translation | 3230 H2O + 1615 ATP + 1615 GTP + 28 L-Tyrosyl-tRNA(Tyr) + 20 L-Alanyl-tRNA(Ala) + 33 L-Arginyl-tRNA(Arg) + 53 L-Asparaginyl-tRNA(Asn) + 10 L-Cysteinyl-tRNA(Cys) + 33 L-Glutaminyl-tRNA(Gln) + 19 Glycyl-tRNA(Gly) + 14 L-Histidyl-tRNA(His) + 86 L-Isoleucyl-tRNA(Ile) + 91 L-Leucyl-tRNA(Leu) + 67 L-Lysine-tRNA (Lys) + 18 L-Methionyl-tRNA (Met) + 42 L-Phenylalanyl-tRNA(Phe) + 22 L-Prolyl-tRNA(Pro) + 75 L-Seryl-tRNA(Ser) + 40 L-Threonyl-tRNA(Thr) + 5 L-Tryptophanyl-tRNA(Trp) + 35 L-Valyl-tRNA(Val) + 51 L-Aspartyl-tRNA(Asp) + 65 L-Glutamyl-tRNA(Glu) => 3230 H+ + 3230 Phosphate + 1615 ADP + 1615 GDP + 28 tRNA(Tyr) + 20 tRNA(Ala) + 33 tRNA(Arg) + 53 tRNA(Asn) + 10 tRNA(Cys) + 33 tRNA(Gln) + 19 tRNA(Gly) + 14 tRNA(His) + 86 tRNA(Ile) + 91 tRNA(Leu) + 67 tRNA(Lys) + 18 tRNA(Met) + 42 tRNA(Phe) + 22 tRNA(Pro) + 75 tRNA(Ser) + 40 tRNA(Thr) + 5 tRNA(Trp) + 35 tRNA(Val) + 51 tRNA(Asp) + 65 tRNA (Glu) + PAS_chr2-1_0297_peptide | cytoplasm | - | - | -
r_PAS_chr2-1_0379_peptide_translation | 2238 H2O + 1119 ATP + 1119 GTP + 12 L-Tyrosyl-tRNA(Tyr) + 29 L-Alanyl-tRNA(Ala) + 17 L-Arginyl-tRNA(Arg) + 28 L-Asparaginyl-tRNA(Asn) + 4 L-Cysteinyl-tRNA(Cys) + 22 L-Glutaminyl-tRNA(Gln) + 41 Glycyl-tRNA(Gly) + 7 L-Histidyl-tRNA(His) + 28 L-Isoleucyl-tRNA(Ile) + 56 L-Leucyl-tRNA(Leu) + 52 L-Lysine-tRNA (Lys) + 8 L-Methionyl-tRNA (Met) + 26 L-Phenylalanyl-tRNA(Phe) + 16 L-Prolyl-tRNA(Pro) + 50 L-Seryl-tRNA(Ser) + 42 L-Threonyl-tRNA(Thr) + 4 L-Tryptophanyl-tRNA(Trp) + 43 L-Valyl-tRNA(Val) + 39 L-Aspartyl-tRNA(Asp) + 35 L-Glutamyl-tRNA(Glu) => 2238 H+ + 2238 Phosphate + 1119 ADP + 1119 GDP + 12 tRNA(Tyr) + 29 tRNA(Ala) + 17 tRNA(Arg) + 28 tRNA(Asn) + 4 tRNA(Cys) + 22 tRNA(Gln) + 41 tRNA(Gly) + 7 tRNA(His) + 28 tRNA(Ile) + 56 tRNA(Leu) + 52 tRNA(Lys) + 8 tRNA(Met) + 26 tRNA(Phe) + 16 tRNA(Pro) + 50 tRNA(Ser) + 42 tRNA(Thr) + 4 tRNA(Trp) + 43 tRNA(Val) + 39 tRNA(Asp) + 35 tRNA (Glu) + PAS_chr2-1_0379_peptide | cytoplasm | - | - | -
r_PAS_chr2-1_0417_peptide_translation | 2430 H2O + 1215 ATP + 1215 GTP + 27 L-Tyrosyl-tRNA(Tyr) + 22 L-Alanyl-tRNA(Ala) + 26 L-Arginyl-tRNA(Arg) + 38 L-Asparaginyl-tRNA(Asn) + 9 L-Cysteinyl-tRNA(Cys) + 15 L-Glutaminyl-tRNA(Gln) + 26 Glycyl-tRNA(Gly) + 11 L-Histidyl-tRNA(His) + 33 L-Isoleucyl-tRNA(Ile) + 64 L-Leucyl-tRNA(Leu) + 35 L-Lysine-tRNA (Lys) + 12 L-Methionyl-tRNA (Met) + 30 L-Phenylalanyl-tRNA(Phe) + 38 L-Prolyl-tRNA(Pro) + 50 L-Seryl-tRNA(Ser) + 44 L-Threonyl-tRNA(Thr) + 11 L-Tryptophanyl-tRNA(Trp) + 42 L-Valyl-tRNA(Val) + 35 L-Aspartyl-tRNA(Asp) + 39 L-Glutamyl-tRNA(Glu) => 2430 H+ + 2430 Phosphate + 1215 ADP + 1215 GDP + 27 tRNA(Tyr) + 22 tRNA(Ala) + 26 tRNA(Arg) + 38 tRNA(Asn) + 9 tRNA(Cys) + 15 tRNA(Gln) + 26 tRNA(Gly) + 11 tRNA(His) + 33 tRNA(Ile) + 64 tRNA(Leu) + 35 tRNA(Lys) + 12 tRNA(Met) + 30 tRNA(Phe) + 38 tRNA(Pro) + 50 tRNA(Ser) + 44 tRNA(Thr) + 11 tRNA(Trp) + 42 tRNA(Val) + 35 tRNA(Asp) + 39 tRNA (Glu) + PAS_chr2-1_0417_peptide | cytoplasm | - | - | -
r_PAS_chr2-1_0433_peptide_translation | 774 H2O + 387 ATP + 387 GTP + 7 L-Tyrosyl-tRNA(Tyr) + 14 L-Alanyl-tRNA(Ala) + 13 L-Arginyl-tRNA(Arg) + 5 L-Asparaginyl-tRNA(Asn) + L-Cysteinyl-tRNA(Cys) + 13 L-Glutaminyl-tRNA(Gln) + 5 Glycyl-tRNA(Gly) + 20 L-Isoleucyl-tRNA(Ile) + 22 L-Leucyl-tRNA(Leu) + 16 L-Lysine-tRNA (Lys) + 5 L-Methionyl-tRNA (Met) + 9 L-Phenylalanyl-tRNA(Phe) + 11 L-Prolyl-tRNA(Pro) + 5 L-Seryl-tRNA(Ser) + 6 L-Threonyl-tRNA(Thr) + 2 L-Tryptophanyl-tRNA(Trp) + 9 L-Valyl-tRNA(Val) + 8 L-Aspartyl-tRNA(Asp) + 22 L-Glutamyl-tRNA(Glu) => 774 H+ + 774 Phosphate + 387 ADP + 387 GDP + 7 tRNA(Tyr) + 14 tRNA(Ala) + 13 tRNA(Arg) + 5 tRNA(Asn) + tRNA(Cys) + 13 tRNA(Gln) + 5 tRNA(Gly) + 20 tRNA(Ile) + 22 tRNA(Leu) + 16 tRNA(Lys) + 5 tRNA(Met) + 9 tRNA(Phe) + 11 tRNA(Pro) + 5 tRNA(Ser) + 6 tRNA(Thr) + 2 tRNA(Trp) + 9 tRNA(Val) + 8 tRNA(Asp) + 22 tRNA (Glu) + PAS_chr2-1_0433_peptide | cytoplasm | - | - | -
r_PAS_chr2-1_0448_peptide_translation | 786 H2O + 393 ATP + 393 GTP + 8 L-Tyrosyl-tRNA(Tyr) + 13 L-Alanyl-tRNA(Ala) + 7 L-Arginyl-tRNA(Arg) + 11 L-Asparaginyl-tRNA(Asn) + 4 L-Glutaminyl-tRNA(Gln) + 10 Glycyl-tRNA(Gly) + 2 L-Histidyl-tRNA(His) + 9 L-Isoleucyl-tRNA(Ile) + 22 L-Leucyl-tRNA(Leu) + 19 L-Lysine-tRNA (Lys) + 9 L-Methionyl-tRNA (Met) + 10 L-Phenylalanyl-tRNA(Phe) + 9 L-Prolyl-tRNA(Pro) + 14 L-Seryl-tRNA(Ser) + 9 L-Threonyl-tRNA(Thr) + 10 L-Valyl-tRNA(Val) + 16 L-Aspartyl-tRNA(Asp) + 14 L-Glutamyl-tRNA(Glu) => 786 H+ + 786 Phosphate + 393 ADP + 393 GDP + 8 tRNA(Tyr) + 13 tRNA(Ala) + 7 tRNA(Arg) + 11 tRNA(Asn) + 4 tRNA(Gln) + 10 tRNA(Gly) + 2 tRNA(His) + 9 tRNA(Ile) + 22 tRNA(Leu) + 19 tRNA(Lys) + 9 tRNA(Met) + 10 tRNA(Phe) + 9 tRNA(Pro) + 14 tRNA(Ser) + 9 tRNA(Thr) + 10 tRNA(Val) + 16 tRNA(Asp) + 14 tRNA (Glu) + PAS_chr2-1_0448_peptide | cytoplasm | - | - | -
r_PAS_chr2-1_0537_peptide_translation | 3246 H2O + 1623 ATP + 1623 GTP + 22 L-Tyrosyl-tRNA(Tyr) + 57 L-Alanyl-tRNA(Ala) + 25 L-Arginyl-tRNA(Arg) + 50 L-Asparaginyl-tRNA(Asn) + 7 L-Cysteinyl-tRNA(Cys) + 35 L-Glutaminyl-tRNA(Gln) + 40 Glycyl-tRNA(Gly) + 12 L-Histidyl-tRNA(His) + 55 L-Isoleucyl-tRNA(Ile) + 109 L-Leucyl-tRNA(Leu) + 59 L-Lysine-tRNA (Lys) + 14 L-Methionyl-tRNA (Met) + 27 L-Phenylalanyl-tRNA(Phe) + 32 L-Prolyl-tRNA(Pro) + 69 L-Seryl-tRNA(Ser) + 58 L-Threonyl-tRNA(Thr) + 2 L-Tryptophanyl-tRNA(Trp) + 51 L-Valyl-tRNA(Val) + 45 L-Aspartyl-tRNA(Asp) + 42 L-Glutamyl-tRNA(Glu) => 3246 H+ + 3246 Phosphate + 1623 ADP + 1623 GDP + 22 tRNA(Tyr) + 57 tRNA(Ala) + 25 tRNA(Arg) + 50 tRNA(Asn) + 7 tRNA(Cys) + 35 tRNA(Gln) + 40 tRNA(Gly) + 12 tRNA(His) + 55 tRNA(Ile) + 109 tRNA(Leu) + 59 tRNA(Lys) + 14 tRNA(Met) + 27 tRNA(Phe) + 32 tRNA(Pro) + 69 tRNA(Ser) + 58 tRNA(Thr) + 2 tRNA(Trp) + 51 tRNA(Val) + 45 tRNA(Asp) + 42 tRNA (Glu) + PAS_chr2-1_0537_peptide | cytoplasm | - | - | -
r_PAS_chr2-1_0546_peptide_translation | 894 H2O + 447 ATP + 447 GTP + 9 L-Tyrosyl-tRNA(Tyr) + 13 L-Alanyl-tRNA(Ala) + 11 L-Arginyl-tRNA(Arg) + 8 L-Asparaginyl-tRNA(Asn) + 2 L-Cysteinyl-tRNA(Cys) + 13 L-Glutaminyl-tRNA(Gln) + 10 Glycyl-tRNA(Gly) + 7 L-Histidyl-tRNA(His) + 17 L-Isoleucyl-tRNA(Ile) + 28 L-Leucyl-tRNA(Leu) + 3 L-Lysine-tRNA (Lys) + 11 L-Methionyl-tRNA (Met) + 19 L-Phenylalanyl-tRNA(Phe) + 9 L-Prolyl-tRNA(Pro) + 19 L-Seryl-tRNA(Ser) + 7 L-Threonyl-tRNA(Thr) + 7 L-Tryptophanyl-tRNA(Trp) + 16 L-Valyl-tRNA(Val) + 5 L-Aspartyl-tRNA(Asp) + 9 L-Glutamyl-tRNA(Glu) => 894 H+ + 894 Phosphate + 447 ADP + 447 GDP + 9 tRNA(Tyr) + 13 tRNA(Ala) + 11 tRNA(Arg) + 8 tRNA(Asn) + 2 tRNA(Cys) + 13 tRNA(Gln) + 10 tRNA(Gly) + 7 tRNA(His) + 17 tRNA(Ile) + 28 tRNA(Leu) + 3 tRNA(Lys) + 11 tRNA(Met) + 19 tRNA(Phe) + 9 tRNA(Pro) + 19 tRNA(Ser) + 7 tRNA(Thr) + 7 tRNA(Trp) + 16 tRNA(Val) + 5 tRNA(Asp) + 9 tRNA (Glu) + PAS_chr2-1_0546_peptide | cytoplasm | - | - | -
r_PAS_chr2-1_0564_peptide_translation | 938 H2O + 469 ATP + 469 GTP + 7 L-Tyrosyl-tRNA(Tyr) + 11 L-Alanyl-tRNA(Ala) + 13 L-Arginyl-tRNA(Arg) + 13 L-Asparaginyl-tRNA(Asn) + 3 L-Cysteinyl-tRNA(Cys) + 10 L-Glutaminyl-tRNA(Gln) + 7 Glycyl-tRNA(Gly) + 8 L-Histidyl-tRNA(His) + 7 L-Isoleucyl-tRNA(Ile) + 27 L-Leucyl-tRNA(Leu) + 20 L-Lysine-tRNA (Lys) + 4 L-Methionyl-tRNA (Met) + 16 L-Phenylalanyl-tRNA(Phe) + 6 L-Prolyl-tRNA(Pro) + 12 L-Seryl-tRNA(Ser) + 16 L-Threonyl-tRNA(Thr) + 3 L-Tryptophanyl-tRNA(Trp) + 21 L-Valyl-tRNA(Val) + 11 L-Aspartyl-tRNA(Asp) + 19 L-Glutamyl-tRNA(Glu) => 938 H+ + 938 Phosphate + 469 ADP + 469 GDP + 7 tRNA(Tyr) + 11 tRNA(Ala) + 13 tRNA(Arg) + 13 tRNA(Asn) + 3 tRNA(Cys) + 10 tRNA(Gln) + 7 tRNA(Gly) + 8 tRNA(His) + 7 tRNA(Ile) + 27 tRNA(Leu) + 20 tRNA(Lys) + 4 tRNA(Met) + 16 tRNA(Phe) + 6 tRNA(Pro) + 12 tRNA(Ser) + 16 tRNA(Thr) + 3 tRNA(Trp) + 21 tRNA(Val) + 11 tRNA(Asp) + 19 tRNA (Glu) + PAS_chr2-1_0564_peptide | cytoplasm | - | - | -
r_PAS_chr2-1_0572_peptide_translation | 1710 H2O + 855 ATP + 855 GTP + 13 L-Tyrosyl-tRNA(Tyr) + 35 L-Alanyl-tRNA(Ala) + 19 L-Arginyl-tRNA(Arg) + 21 L-Asparaginyl-tRNA(Asn) + 3 L-Cysteinyl-tRNA(Cys) + 13 L-Glutaminyl-tRNA(Gln) + 30 Glycyl-tRNA(Gly) + 4 L-Histidyl-tRNA(His) + 21 L-Isoleucyl-tRNA(Ile) + 38 L-Leucyl-tRNA(Leu) + 38 L-Lysine-tRNA (Lys) + 11 L-Methionyl-tRNA (Met) + 15 L-Phenylalanyl-tRNA(Phe) + 19 L-Prolyl-tRNA(Pro) + 30 L-Seryl-tRNA(Ser) + 23 L-Threonyl-tRNA(Thr) + 4 L-Tryptophanyl-tRNA(Trp) + 22 L-Valyl-tRNA(Val) + 32 L-Aspartyl-tRNA(Asp) + 36 L-Glutamyl-tRNA(Glu) => 1710 H+ + 1710 Phosphate + 855 ADP + 855 GDP + 13 tRNA(Tyr) + 35 tRNA(Ala) + 19 tRNA(Arg) + 21 tRNA(Asn) + 3 tRNA(Cys) + 13 tRNA(Gln) + 30 tRNA(Gly) + 4 tRNA(His) + 21 tRNA(Ile) + 38 tRNA(Leu) + 38 tRNA(Lys) + 11 tRNA(Met) + 15 tRNA(Phe) + 19 tRNA(Pro) + 30 tRNA(Ser) + 23 tRNA(Thr) + 4 tRNA(Trp) + 22 tRNA(Val) + 32 tRNA(Asp) + 36 tRNA (Glu) + PAS_chr2-1_0572_peptide | cytoplasm | - | - | -
r_PAS_chr2-1_0589_peptide_translation | 706 H2O + 353 ATP + 353 GTP + 13 L-Tyrosyl-tRNA(Tyr) + 10 L-Alanyl-tRNA(Ala) + 5 L-Arginyl-tRNA(Arg) + 13 L-Asparaginyl-tRNA(Asn) + 5 L-Glutaminyl-tRNA(Gln) + 11 Glycyl-tRNA(Gly) + 2 L-Histidyl-tRNA(His) + 15 L-Isoleucyl-tRNA(Ile) + 22 L-Leucyl-tRNA(Leu) + 15 L-Lysine-tRNA (Lys) + 3 L-Methionyl-tRNA (Met) + 7 L-Phenylalanyl-tRNA(Phe) + 4 L-Prolyl-tRNA(Pro) + 9 L-Seryl-tRNA(Ser) + 10 L-Threonyl-tRNA(Thr) + L-Tryptophanyl-tRNA(Trp) + 11 L-Valyl-tRNA(Val) + 9 L-Aspartyl-tRNA(Asp) + 11 L-Glutamyl-tRNA(Glu) => 706 H+ + 706 Phosphate + 353 ADP + 353 GDP + 13 tRNA(Tyr) + 10 tRNA(Ala) + 5 tRNA(Arg) + 13 tRNA(Asn) + 5 tRNA(Gln) + 11 tRNA(Gly) + 2 tRNA(His) + 15 tRNA(Ile) + 22 tRNA(Leu) + 15 tRNA(Lys) + 3 tRNA(Met) + 7 tRNA(Phe) + 4 tRNA(Pro) + 9 tRNA(Ser) + 10 tRNA(Thr) + tRNA(Trp) + 11 tRNA(Val) + 9 tRNA(Asp) + 11 tRNA (Glu) + PAS_chr2-1_0589_peptide | cytoplasm | - | - | -
r_PAS_chr2-1_0633_peptide_translation | 794 H2O + 397 ATP + 397 GTP + 7 L-Tyrosyl-tRNA(Tyr) + 5 L-Alanyl-tRNA(Ala) + 10 L-Arginyl-tRNA(Arg) + 12 L-Asparaginyl-tRNA(Asn) + 3 L-Cysteinyl-tRNA(Cys) + 8 L-Glutaminyl-tRNA(Gln) + 8 Glycyl-tRNA(Gly) + 6 L-Histidyl-tRNA(His) + 12 L-Isoleucyl-tRNA(Ile) + 13 L-Leucyl-tRNA(Leu) + 12 L-Lysine-tRNA (Lys) + 3 L-Methionyl-tRNA (Met) + 13 L-Phenylalanyl-tRNA(Phe) + 6 L-Prolyl-tRNA(Pro) + 19 L-Seryl-tRNA(Ser) + 14 L-Threonyl-tRNA(Thr) + 2 L-Tryptophanyl-tRNA(Trp) + 23 L-Valyl-tRNA(Val) + 11 L-Aspartyl-tRNA(Asp) + 11 L-Glutamyl-tRNA(Glu) => 794 H+ + 794 Phosphate + 397 ADP + 397 GDP + 7 tRNA(Tyr) + 5 tRNA(Ala) + 10 tRNA(Arg) + 12 tRNA(Asn) + 3 tRNA(Cys) + 8 tRNA(Gln) + 8 tRNA(Gly) + 6 tRNA(His) + 12 tRNA(Ile) + 13 tRNA(Leu) + 12 tRNA(Lys) + 3 tRNA(Met) + 13 tRNA(Phe) + 6 tRNA(Pro) + 19 tRNA(Ser) + 14 tRNA(Thr) + 2 tRNA(Trp) + 23 tRNA(Val) + 11 tRNA(Asp) + 11 tRNA (Glu) + PAS_chr2-1_0633_peptide | cytoplasm | - | - | -
r_PAS_chr2-1_0636_peptide_translation | 978 H2O + 489 ATP + 489 GTP + 7 L-Tyrosyl-tRNA(Tyr) + 10 L-Alanyl-tRNA(Ala) + 6 L-Arginyl-tRNA(Arg) + 21 L-Asparaginyl-tRNA(Asn) + 4 L-Cysteinyl-tRNA(Cys) + 11 L-Glutaminyl-tRNA(Gln) + 10 Glycyl-tRNA(Gly) + 7 L-Histidyl-tRNA(His) + 18 L-Isoleucyl-tRNA(Ile) + 34 L-Leucyl-tRNA(Leu) + 16 L-Lysine-tRNA (Lys) + 6 L-Methionyl-tRNA (Met) + 16 L-Phenylalanyl-tRNA(Phe) + 7 L-Prolyl-tRNA(Pro) + 17 L-Seryl-tRNA(Ser) + 10 L-Threonyl-tRNA(Thr) + 2 L-Tryptophanyl-tRNA(Trp) + 13 L-Valyl-tRNA(Val) + 15 L-Aspartyl-tRNA(Asp) + 14 L-Glutamyl-tRNA(Glu) => 978 H+ + 978 Phosphate + 489 ADP + 489 GDP + 7 tRNA(Tyr) + 10 tRNA(Ala) + 6 tRNA(Arg) + 21 tRNA(Asn) + 4 tRNA(Cys) + 11 tRNA(Gln) + 10 tRNA(Gly) + 7 tRNA(His) + 18 tRNA(Ile) + 34 tRNA(Leu) + 16 tRNA(Lys) + 6 tRNA(Met) + 16 tRNA(Phe) + 7 tRNA(Pro) + 17 tRNA(Ser) + 10 tRNA(Thr) + 2 tRNA(Trp) + 13 tRNA(Val) + 15 tRNA(Asp) + 14 tRNA (Glu) + PAS_chr2-1_0636_peptide | cytoplasm | - | - | -
r_PAS_chr2-1_0644_peptide_translation | 1194 H2O + 597 ATP + 597 GTP + 14 L-Tyrosyl-tRNA(Tyr) + 46 L-Alanyl-tRNA(Ala) + 13 L-Arginyl-tRNA(Arg) + 13 L-Asparaginyl-tRNA(Asn) + 6 L-Cysteinyl-tRNA(Cys) + 7 L-Glutaminyl-tRNA(Gln) + 10 Glycyl-tRNA(Gly) + 3 L-Histidyl-tRNA(His) + 13 L-Isoleucyl-tRNA(Ile) + 28 L-Leucyl-tRNA(Leu) + 29 L-Lysine-tRNA (Lys) + 3 L-Methionyl-tRNA (Met) + 16 L-Phenylalanyl-tRNA(Phe) + 6 L-Prolyl-tRNA(Pro) + 24 L-Seryl-tRNA(Ser) + 5 L-Threonyl-tRNA(Thr) + 3 L-Tryptophanyl-tRNA(Trp) + 8 L-Valyl-tRNA(Val) + 25 L-Aspartyl-tRNA(Asp) + 26 L-Glutamyl-tRNA(Glu) => 1194 H+ + 1194 Phosphate + 597 ADP + 597 GDP + 14 tRNA(Tyr) + 46 tRNA(Ala) + 13 tRNA(Arg) + 13 tRNA(Asn) + 6 tRNA(Cys) + 7 tRNA(Gln) + 10 tRNA(Gly) + 3 tRNA(His) + 13 tRNA(Ile) + 28 tRNA(Leu) + 29 tRNA(Lys) + 3 tRNA(Met) + 16 tRNA(Phe) + 6 tRNA(Pro) + 24 tRNA(Ser) + 5 tRNA(Thr) + 3 tRNA(Trp) + 8 tRNA(Val) + 25 tRNA(Asp) + 26 tRNA (Glu) + PAS_chr2-1_0644_peptide | cytoplasm | - | - | -